One subsystem of KBase model GCF_000010065.1, a genome-scale metabolic model of Synechococcus elongatus PCC 6301: 9 reactions and 6 genes.
The model file names no subsystems; reactions are grouped by the subsystem or pathway that their identifiers have in BiGG, VMH, KEGG or MetaCyc, so a group may be only a fragment of its pathway.

1. D-ribulose 5-phosphate formate-lyase (L-3,4-dihydroxybutan-2-one 4-phosphate-forming), EC 4.1.99.12
   D-Ribulose5-phosphate → Formate + H+ + 3-4-dihydroxy-2-butanone4-phosphate  (cytosol)
   Genes: SYC_RS00635

2. 5-amino-6-(D-ribitylamino)uracil butanedionetransferase, EC 2.5.1.78
   4--1-D-Ribitylamino-5-aminouracil + 3-4-dihydroxy-2-butanone4-phosphate ⇌ 2 H2O + Phosphate + H+ + 6-7-Dimethyl-8--1-D-ribityllumazine  (cytosol)
   Genes: SYC_RS09870

3. 6,7-Dimethyl-8-(1-D-ribityl)lumazine:6,7-dimethyl-8-(1-D-ribityl)lumazine 2,3-butanediyltransferase, EC 2.5.1.9
   H+ + 2 6-7-Dimethyl-8--1-D-ribityllumazine → Riboflavin + 4--1-D-Ribitylamino-5-aminouracil  (cytosol)
   Genes: SYC_RS00420

4. ATP:riboflavin 5'-phosphotransferase, EC 2.7.1.26
   ATP + Riboflavin ⇌ ADP + FMN + H+  (cytosol)
   Genes: SYC_RS05455

5. ATP:FMN adenylyltransferase, EC 2.7.7.2
   ATP + FMN → PPi + FAD  (cytosol)
   Genes: SYC_RS05455

6. GTP 7,8-8,9-dihydrolase (diphosphate-forming), EC 3.5.4.25
   3 H2O + GTP → PPi + Formate + 3 H+ + 2,5-Diamino-6-(5'-phosphoribosylamino)-4-pyrimidineone  (cytosol)
   Genes: SYC_RS00635

7. 2,5-Diamino-6-hydroxy-4-(5-phosphoribosylamino)-pyrimidine 2-aminohydrolase, EC 3.5.4.26
   H2O + H+ + 2,5-Diamino-6-(5'-phosphoribosylamino)-4-pyrimidineone → NH3 + 5-Amino-6--5-phosphoribosylaminouracil  (cytosol)
   Genes: SYC_RS01885 and SYC_RS06925

8. 5-amino-6-(5-phosphoribitylamino)uracil:NADP+ 1'-oxidoreductase, EC 1.1.1.193
   NADP + 5-Amino-6--5-phosphoribitylaminouracil ⇌ NADPH + H+ + 5-Amino-6--5-phosphoribosylaminouracil  (cytosol)
   Genes: SYC_RS01885 and SYC_RS06925

9. pyrimidine phosphatase, EC 3.1.3.-, 3.1.3.104
   H2O + 5-Amino-6--5-phosphoribitylaminouracil → Phosphate + 4--1-D-Ribitylamino-5-aminouracil  (cytosol)

Subsystem: Riboflavin metabolism